lane122s000600_bin.2.o (franciscozorrilla/soil_auxo): Transport, Outer Membrane
Organism: an organism or community that the file does not name
22 reactions and 10 genes.
The model file names no subsystems; reactions are grouped by the subsystem or pathway that their identifiers have in BiGG, VMH, KEGG or MetaCyc, so a group may be only a fragment of its pathway.

reaction | equation | compartment | EC | gene rule | PMID
3MBtex: 3-methylbutanoic acid transport via diffusion (extracellular to periplasm) | 3-Methylbutanoic acid [extracellular space] <=> 3-Methylbutanoic acid [periplasm] | several | - | k141_340308_flag_1_multi_2_0000_len_1811_1 | -
4HBALDtex: 4-hydroxybenzaldehyde transport via diffusion (extracellular to periplasm) | 4-Hydroxybenzaldehyde [extracellular space] <=> 4-Hydroxybenzaldehyde [periplasm] | several | - | k141_340308_flag_1_multi_2_0000_len_1811_1 | -
ASO4tex: Arsenate transporter (extracellular to periplasm) | Arsenate [extracellular space] <=> Arsenate [periplasm] | several | - | k141_340308_flag_1_multi_2_0000_len_1811_1 | -
BTOHtex: Butanol transport via diffusion (extracellular to periplasm) | Butanol [extracellular space] <=> Butanol [periplasm] | several | - | k141_340308_flag_1_multi_2_0000_len_1811_1 | -
BZALCtex: Benzyl alcohol transport via diffusion (extraorganism to periplasm) | Benzyl alcohol [periplasm] <=> Benzyl alcohol [extracellular space] | several | - | k141_340308_flag_1_multi_2_0000_len_1811_1 | -
BZtex: Benzoate transport via diffusion (extracellular to periplasm) | Benzoate [extracellular space] <=> Benzoate [periplasm] | several | - | k141_340308_flag_1_multi_2_0000_len_1811_1 | -
CMtpp: Chloramphenicol transport via TolC system | Chloramphenicol [periplasm] + H+ [periplasm] => Chloramphenicol [extracellular space] + H+ [cytosol] | several | - | (k141_255476_flag_1_multi_3_0000_len_3237_4 and k141_368036_flag_1_multi_4_0000_len_1695_1 and k141_538528_flag_1_multi_3_0000_len_4499_1) or (k141_368036_flag_1_multi_4_0000_len_1695_1 and k141_521899_flag_1_multi_4_0000_len_3089_1 and k141_538528_flag_1_multi_3_0000_len_4499_1) | -
CRO4tex: Cromate transport via diffusion (extracellular to periplasm) | Chromate [extracellular space] <=> Chromate [periplasm] | several | - | k141_340308_flag_1_multi_2_0000_len_1811_1 | -
DOXRBCNtpp: Doxorubicin transport via TolC system | Doxorubicin [periplasm] + H+ [periplasm] => Doxorubicin [extracellular space] + H+ [cytosol] | several | - | (k141_255476_flag_1_multi_3_0000_len_3237_4 and k141_368036_flag_1_multi_4_0000_len_1695_1 and k141_538528_flag_1_multi_3_0000_len_4499_1) or (k141_368036_flag_1_multi_4_0000_len_1695_1 and k141_521899_flag_1_multi_4_0000_len_3089_1 and k141_538528_flag_1_multi_3_0000_len_4499_1) | -
FE3DCITtonex: Ferric-dicitrate transport via ton system (extracellular) | Fe(III)dicitrate [extracellular space] + H+ [periplasm] => Fe(III)dicitrate [periplasm] + H+ [cytosol] | several | - | (k141_119328_flag_1_multi_4_0000_len_4021_3 and k141_119328_flag_1_multi_4_0000_len_4021_4) or (k141_119328_flag_1_multi_4_0000_len_4021_3 and k141_119328_flag_1_multi_4_0000_len_4021_4 and k141_418106_flag_1_multi_3_0000_len_1748_1) | -
FEENTERtonex: Fe-enterobactin transport via ton system (extracellular) | Fe-enterobactin [extracellular space] + H+ [periplasm] => Fe-enterobactin [periplasm] + H+ [cytosol] | several | - | (k141_119328_flag_1_multi_4_0000_len_4021_2 and k141_119328_flag_1_multi_4_0000_len_4021_4) or (k141_119328_flag_1_multi_4_0000_len_4021_3 and k141_119328_flag_1_multi_4_0000_len_4021_4) | -
FUSAtpp: Fusidic acid transport via TolC system | Fusidic acid [periplasm] + H+ [periplasm] => Fusidic acid [extracellular space] + H+ [cytosol] | several | - | (k141_255476_flag_1_multi_3_0000_len_3237_4 and k141_368036_flag_1_multi_4_0000_len_1695_1 and k141_538528_flag_1_multi_3_0000_len_4499_1) or (k141_368036_flag_1_multi_4_0000_len_1695_1 and k141_521899_flag_1_multi_4_0000_len_3089_1 and k141_538528_flag_1_multi_3_0000_len_4499_1) | -
GLYPHEtex: L GlyPhe transport via diffusion  extracellular to periplasm | Glycylphenylalanine [extracellular space] <=> Glycylphenylalanine [periplasm] | several | - | - | -
OXFOtex: Oxalate:Formate antiporter (extracellular to periplasm) | Oxalate [extracellular space] <=> Oxalate [periplasm] | several | - | k141_340308_flag_1_multi_2_0000_len_1811_1 | -
PHEMEtiex: Protoheme transport irreversible out via diffusion (periplasm to extracellular) | Protoheme [periplasm] => Protoheme [extracellular space] | several | - | - | -
PPOHtex: Propanol transport via diffusion (extracellular to periplasm) | 1-Propanol [extracellular space] <=> 1-Propanol [periplasm] | several | - | k141_340308_flag_1_multi_2_0000_len_1811_1 | -
PTAtex: Pentanoate transport via diffusion (extracellular to periplasm) | Pentanoate [extracellular space] <=> Pentanoate [periplasm] | several | - | k141_340308_flag_1_multi_2_0000_len_1811_1 | -
SALCHS4FEtonex: Salmochelin S4 Fe III transport via ton system extracellular | H+ [periplasm] + Salmochelin-S4-Fe-III [extracellular space] => H+ [cytosol] + Salmochelin-S4-Fe-III [periplasm] | several | - | (k141_119328_flag_1_multi_4_0000_len_4021_3 and k141_119328_flag_1_multi_4_0000_len_4021_4) or (k141_102205_flag_1_multi_3_0000_len_3699_3 and k141_119328_flag_1_multi_4_0000_len_4021_3 and k141_119328_flag_1_multi_4_0000_len_4021_4) | -
TOLtex: Toluene  outer membrane porin transport | Toluene [extracellular space] <=> Toluene [periplasm] | several | - | k141_340308_flag_1_multi_2_0000_len_1811_1 | -
TTRCYCtpp: Tetracycline transport via TolC system | H+ [periplasm] + Tetracycline [periplasm] => H+ [cytosol] + Tetracycline [extracellular space] | several | - | (k141_255476_flag_1_multi_3_0000_len_3237_4 and k141_368036_flag_1_multi_4_0000_len_1695_1 and k141_538528_flag_1_multi_3_0000_len_4499_1) or (k141_368036_flag_1_multi_4_0000_len_1695_1 and k141_521899_flag_1_multi_4_0000_len_3089_1 and k141_538528_flag_1_multi_3_0000_len_4499_1) | -
NOVBCNtex: Novobiocin transport via diffusion (extracellular to periplasm) | Novobiocin [extracellular space] <=> Novobiocin [periplasm] | several | - | none (spontaneous) | -
NOVBCNtpp: Novobiocin transport via TolC system | H+ [periplasm] + Novobiocin [periplasm] => H+ [cytosol] + Novobiocin [extracellular space] | several | - | (k141_255476_flag_1_multi_3_0000_len_3237_4 and k141_368036_flag_1_multi_4_0000_len_1695_1 and k141_538528_flag_1_multi_3_0000_len_4499_1) or (k141_368036_flag_1_multi_4_0000_len_1695_1 and k141_521899_flag_1_multi_4_0000_len_3089_1 and k141_538528_flag_1_multi_3_0000_len_4499_1) | -

Genes: k141_340308_flag_1_multi_2_0000_len_1811_1, k141_255476_flag_1_multi_3_0000_len_3237_4, k141_368036_flag_1_multi_4_0000_len_1695_1, k141_538528_flag_1_multi_3_0000_len_4499_1, k141_521899_flag_1_multi_4_0000_len_3089_1, k141_119328_flag_1_multi_4_0000_len_4021_3, k141_119328_flag_1_multi_4_0000_len_4021_4, k141_418106_flag_1_multi_3_0000_len_1748_1, k141_119328_flag_1_multi_4_0000_len_4021_2, k141_102205_flag_1_multi_3_0000_len_3699_3